Vitamin B12 metabolism in Streptococcus pneumoniae 2090008
Subsystem of AGORA2 Streptococcus pneumoniae 2090008, a genome-scale metabolic model of Streptococcus pneumoniae 2090008, version 2.01. It holds 11 reactions and 1 gene.

reaction | equation | compartment | EC | gene rule | PMID
adenosylcobyric acid synthase (glutamine-hydrolysing) | Adenosyl cobyrinate diamide + 4 ATP + 4 L-glutamine + 4 H2O => adenosyl-cobyric acid + 4 ADP + 4 L-glutamate + 4 H+ + 4 phosphate | cytosol | 6.3.5.10 | 914148.3.1604.peg | -
Cobinamide adenyltransferase | ATP + Cobinamide + H+ <=> Adenosyl cobinamide + triphosphate(5-) | cytosol | 2.5.1.17 | - | -
Adenosyl cobinamide kinase | Adenosyl cobinamide + ATP => Adenosyl cobinamide phosphate + ADP + H+ | cytosol | 2.7.1.156 | - | -
Adenosyl cobinamide phosphate guanyltransferase | Adenosyl cobinamide phosphate + GTP + H+ => Adenosine-GDP-cobinamide + Diphosphate | cytosol | 2.7.1.156 | - | -
Adenosylcobalamin 5-phosphate synthase | Adenosine-GDP-cobinamide + N1-(alpha-D-ribosyl)-5,6-dimethylbenzimidazole => Adenosylcobalamin + GMP + H+ | cytosol | 3.1.3.73 | - | -
Oxygen Independent coproporphyrinogen-III oxidase | 2 S-Adenosyl-L-methionine + Coproporphyrinogen III => 2 CO2 + 2 5-Deoxyadenosine + 2 L-methionine + Protoporphyrinogen IX | cytosol | 1.3.99.22 | - | -
protoporphyrinogen oxidase (anaerobic) | 3 Fumarate + Protoporphyrinogen IX => Protoporphyrin + 3 Succinate | cytosol | 1.3.3.4 | - | -
alpha-ribazole 5-phosphate phosphatase | N1-(5-Phospho-alpha-D-ribosyl)-5,6-dimethylbenzimidazole + H2O => phosphate + N1-(alpha-D-ribosyl)-5,6-dimethylbenzimidazole | cytosol | 3.1.3.- | - | -
uroporphyrinogen methyltransferase | 2 S-Adenosyl-L-methionine + Uroporphyrinogen III => 2 S-Adenosyl-L-homocysteine + dihydrosirohydrochlorin + H+ | cytosol | 2.1.1.107 | - | -
sirohydrochlorin dehydrogenase (NAD) | dihydrosirohydrochlorin + NAD+ => H+ + NADH + sirohydrochlorin | cytosol | 1.3.1.76, 2.1.1.107 | - | -
sirohydrochlorin ferrochelatase | Fe2+ + sirohydrochlorin => 3 H+ + Siroheme | cytosol | 2.1.1.107, 1.3.1.76, 4.99.1.4 | - | -